One subsystem of . (ModelSEED/MicrobiomeNotebooks), a genome-scale metabolic model of Bacteroides intestinalis DSM 17393: 8 reactions and 11 genes.
The model file names no subsystems; reactions are grouped by the subsystem or pathway that their identifiers have in BiGG, VMH, KEGG or MetaCyc, so a group may be only a fragment of its pathway.

1. dTTP:alpha-D-glucose-1-phosphate thymidylyltransferase, EC 2.7.7.24
   Glucose-1-phosphate + TTP -> PPi + dTDPglucose  (cytosol)
   Genes: NONHGB_18265 or NONHGB_23010

2. dTDPglucose 4,6-hydro-lyase, EC 4.2.1.46
   dTDPglucose -> H2O + dTDP-4-oxo-6-deoxy-D-glucose  (cytosol)
   Genes: NONHGB_23005

3. dTDP-4-dehydro-6-deoxy-D-glucose 3,5-epimerase, EC 5.1.3.13
   dTDP-4-oxo-6-deoxy-D-glucose <-> dTDP-4-oxo-L-rhamnose  (cytosol)
   Genes: NONHGB_16840

4. dTDP-6-deoxy-L-mannose:NADP+ 4-oxidoreductase, EC 1.1.1.133
   NADP + dTDP-rhamnose <-> NADPH + H+ + dTDP-4-oxo-L-rhamnose  (cytosol)
   Genes: NONHGB_17845 or NONHGB_22230

5. ATP:D-glucose 6-phosphotransferase, EC 2.7.1.1, 2.7.1.2
   ATP + D-Glucose <-> ADP + H+ + D-glucose-6-phosphate  (cytosol)
   Genes: NONHGB_01950

6. 1D-myo-inositol-3-phosphate lyase (isomerizing), EC 5.5.1.4
   D-glucose-6-phosphate <-> Inositol 3-phosphate  (cytosol)
   Genes: NONHGB_21055

7. 1D-myo-Inositol 3-phosphate phosphohydrolase, EC 3.1.3.25
   H2O + Inositol 3-phosphate -> Phosphate + L-Inositol  (cytosol)
   Genes: NONHGB_06975

8. myo-Inositol:NAD+ 2-oxidoreductase, EC 1.1.1.18
   NAD + L-Inositol <-> NADH + H+ + 2-Inosose  (cytosol)
   Genes: NONHGB_04960 or NONHGB_04965

Genes: NONHGB_16840, NONHGB_23005, NONHGB_04960, NONHGB_04965, NONHGB_18265, NONHGB_23010, NONHGB_06975, NONHGB_21055, NONHGB_01950, NONHGB_17845, NONHGB_22230

Subsystem: Streptomycin biosynthesis